Organism: Homo sapiens
Category: Metabolite Pathway / Metabolic

Summary:
A triglyceride (TG, triacylglycerol, TAG, or triacylglyceride) is an ester derived from glycerol and three fatty acids. Triglycerides are the main constituents of body fat in humans and other animals, as well as vegetable fat. They are also present in the blood to enable the bidirectional transference of adipose fat and blood glucose from the liver, and are a major component of human skin oils. (Wikipedia) De novo biosynthesis of triglycerides is also known as the phosphatidic acid pathway, and it is mainly associated with the liver and adipose tissue. All membrane-localized enzymes are coloured dark green in the image. First, dihydroxyacetone phosphate (or glycerone phosphate) from glycolysis is used by the cytosolic enzyme glycerol-3-phosphate dehydrogenase [NAD(+)] to synthesize sn-glycerol 3-phosphate. Second, the mitochondrial outer membrane enzyme glycerol-3-phosphate acyltransferase esterifies an acyl-group to the sn-1 position of sn-glycerol 3-phosphate to form 1-acyl-sn-glycerol 3-phosphate (lysophosphatidic acid or LPA). The next three steps are localized to the endoplasmic reticulum membrane. The enzyme 1-acyl-sn-glycerol-3-phosphate acyltransferase converts LPA into phosphatidic acid (1,2-diacyl-sn-glycerol 3-phosphate) by esterifying an acyl-group to the sn-2 position of the glycerol backbone. Next, magnesium-dependent phosphatidate phosphatase catalyzes the conversion of phosphatidic acid into diacylglycerol. Last, the enzyme diacylglycerol O-acyltransferase synthesizes triacylglycerol from diacylglycerol and a fatty acyl-CoA.

Proteins:
Glycerol-3-phosphate acyltransferase 1, mitochondrial (GPAM, Q9HCL2); Glycerol-3-phosphate dehydrogenase [NAD(+)], cytoplasmic (GPD1, P21695); 1-acyl-sn-glycerol-3-phosphate acyltransferase alpha (AGPAT1, Q99943); Diacylglycerol O-acyltransferase 1 (DGAT1, O75907); Phosphatidate phosphatase LPIN1 (LPIN1, Q14693)

Metabolites:
Coenzyme A; DG(10:0/10:0/0:0); Decanoyl-CoA; Dihydroxyacetone phosphate; Glycerol 3-phosphate; Hydrogen Ion; Isoheptadecanoyl-CoA; LPA(10:0/0:0); NAD; NADH; PA(10:0/10:0); Phosphate; TG(10:0/10:0/i-17:0); Water

Reactions:
1. NADH + Dihydroxyacetone phosphate + Hydrogen Ion => NAD + Glycerol 3-phosphate; catalysed by Glycerol-3-phosphate dehydrogenase [NAD(+)], cytoplasmic (GPD1)
2. Decanoyl-CoA + Glycerol 3-phosphate => Coenzyme A + LPA(10:0/0:0); catalysed by Glycerol-3-phosphate acyltransferase 1, mitochondrial (GPAM)
3. LPA(10:0/0:0) + Decanoyl-CoA => Coenzyme A + PA(10:0/10:0); catalysed by 1-acyl-sn-glycerol-3-phosphate acyltransferase alpha (AGPAT1)
4. Water + PA(10:0/10:0) => DG(10:0/10:0/0:0) + Phosphate; catalysed by Phosphatidate phosphatase LPIN1 (LPIN1)
5. DG(10:0/10:0/0:0) + Isoheptadecanoyl-CoA => Coenzyme A + TG(10:0/10:0/i-17:0); catalysed by Diacylglycerol O-acyltransferase 1 (DGAT1)

Linked pathways:
Glycolysis via Dihydroxyacetone phosphate

References:
PMID 18238778, PMID 21873652, PMID 16214399, PMID 8944226, PMID 24549054, PMID 7772607, PMID 14702039, PMID 17974005

Pathway: De Novo Triacylglycerol Biosynthesis TG(10:0/10:0/i-17:0) (SMP0031711, PW032610)